One subsystem of AGORA2 Escherichia coli DEC9E, a genome-scale metabolic model of Escherichia coli DEC9E, version 2.01: 6 reactions and 1 gene.

- Cholate + NAD+ <-> 3alpha,12alpha-Dihydroxy-7-oxo-5beta-cholanate + H+ + NADH in the cytosol. 7-alpha-hydroxysteroid dehydrogenase, no gene assigned.
- Cholate [periplasm] + NAD+ [cytosol] <-> 3alpha,12alpha-Dihydroxy-7-oxo-5beta-cholanate [periplasm] + H+ [cytosol] + NADH [cytosol]. 7-alpha hydroxysteroid dehydrogenase, NAD+ dependent, cholate specific, periplasmatic, no gene assigned.
- chenodeoxycholate [periplasm] + NAD+ [cytosol] <-> 7-Dehydrochenodeoxycholate [periplasm] + H+ [cytosol] + NADH [cytosol]. 7-alpha hydroxysteroid dehydrogenase, NAD+ dependent, chenodeoxycholate specific, periplasmatic, no gene assigned.
- Glycodeoxycholic Acid + H2O -> deoxycholic acid + Glycine + H+ in the periplasm. Glycodeoxycholate hydrolysis by bile salt hydrolase (EC 3.5.1.24), periplasmatic, no gene assigned.
- 3alpha,7alpha,12alpha,24-Tetrahydroxy-5beta-cholestanoyl-CoA + NAD+ <-> 3alpha,7alpha,12alpha-trihydroxy-24-oxo-5beta-cholestan-26-oyl-CoA(4-) + H+ + NADH in the cytosol. rxn03289, encoded by BE89_RS11340.
- H2O + Taurodeoxycholic acid -> deoxycholic acid + Taurine in the periplasm. Taurodeoxycholate hydrolysis by bile salt hydrolase (EC 3.5.1.24), periplasmatic, no gene assigned.

Subsystem: Bile acid metabolism